Triacylglycerol Degradation TG(18:3(9Z,12Z,15Z)/18:0/22:0) (SMP0013354, PW014218)

Organism: Arabidopsis thaliana
Category: Metabolite Pathway / Metabolic

Description
In higher plants, the primary seed storage reserve is triacylglycerol rather than carbohydrates. Thus, triacylglycerol degradation is an important pathway from which plants obtain energy for growth. First, triacylglycerol lipase, an enzyme localized to the oil body (storage vacuole) membrane, catalyzes the conversion of a triglyceride into a 1,2-diglyceride. Second, the predicted enzyme diglyceride lipase (coloured orange in the image) is theorized to catalyze the conversion of a 1,2-diglyceride iinto a 2-acylglycerol. Third, a 2-acylglycerol is spontaneously converted into a 1-monoglyceride. Fourth, acylhydrolase catalyzes the conversion of a 1-monoglyceride into glycerol. Fifth, glycerol kinase catalyzes the conversion of glycerol into glycerol 3-phosphate. Sixth, glycerol-3-phosphate dehydrogenase (coloured dark green in the image), localized to the mitochondrial inner membrane, catalyzes the conversion of glycerol 3-phosphate into glycerone phosphate.

Steps
1. Water + TG(18:3(9Z,12Z,15Z)/18:0/22:0) => DG(18:3(9Z,12Z,15Z)/18:0/0:0) + Hydrogen Ion + Behenic acid; catalysed by triacylglycerol lipase (SDP1); EC 3.1.1.3
2. DG(18:3(9Z,12Z,15Z)/18:0/0:0) + Water => Alpha-Linolenic acid + Hydrogen Ion + MG(0:0/18:0/0:0); catalysed by diglyceride lipase (?); EC 3.1.1.34/3.1.1.79
3. MG(0:0/18:0/0:0) => MG(18:0/0:0/0:0); spontaneous
4. Water + MG(18:0/0:0/0:0) => Glycerol + Stearic acid + Hydrogen Ion; catalysed by acylhydrolase (DSEL); EC 3.1.1.23
5. Glycerol + Adenosine triphosphate <=> Adenosine diphosphate + Hydrogen Ion + Glycerol 3-phosphate; catalysed by glycerol kinase (NHO1); EC 2.7.1.30
6. Transport: Glycerol 3-phosphate [Cytosol] => Glycerol 3-phosphate [Mitochondrial Inner Membrane]; transporter: glycerol 3-phosphate transporter (?)
7. Glycerol 3-phosphate + an electron-transfer quinone => Glycerone phosphate + electron-transfer quinol; catalysed by glycerol-3-phosphate dehydrogenase (SDP6); EC 1.1.5.3

Linked pathways
diacylglycerol and triacylglycerol biosynthesis via TG(18:3(9Z,12Z,15Z)/18:0/22:0)

Proteins
glycerol kinase (NHO1, Q9M8L4); acylhydrolase (DSEL, O49523); glycerol 3-phosphate transporter (?, Z0Z000); glycerol-3-phosphate dehydrogenase (SDP6, Q9SS48); diglyceride lipase (?, Z0Z000); triacylglycerol lipase (SDP1, Q9LZA6)

Metabolites
Adenosine diphosphate; Adenosine triphosphate; Alpha-Linolenic acid; Behenic acid; DG(18:3(9Z,12Z,15Z)/18:0/0:0); Glycerol; Glycerol 3-phosphate; Glycerone phosphate; Hydrogen Ion; MG(0:0/18:0/0:0); MG(18:0/0:0/0:0); Stearic acid; TG(18:3(9Z,12Z,15Z)/18:0/22:0); Water; an electron-transfer quinone; electron-transfer quinol

References
PMID 22303259, PMID 21477884, PMID 14756771, PMID 12586344, PMID 11130712, PMID 27862469, PMID 11130713